CG (cumbof/muODE): ethylene glycol degradation
Organism: an organism or community that the file does not name
6 reactions and 5 genes.

- NAD + 1,2-Ethanediol <=> H+ + NADH + Glycolaldehyde in the cytosol. 1,2-Ethanediol:NAD+ oxidoreductase (EC 1.1.1.77), encoded by CP102272_1_1549 or CP102272_1_1655 or CP102272_1_22 or CP102272_1_3946.
- H2O + NAD + Glycolaldehyde <=> 2 H+ + NADH + Glycolate in the cytosol. glycolaldehyde:NAD+ oxidoreductase (EC 1.2.1.21), encoded by CP102272_1_873.
- NAD + 1,2-Propanediol <=> H+ + NADH + L-Lactaldehyde in the cytosol. Propane-1,2-diol:NAD+ oxidoreductase (EC 1.1.1.77), encoded by CP102272_1_1549 or CP102272_1_1655 or CP102272_1_22 or CP102272_1_3946.
- H2O + NAD + L-Lactaldehyde => 2 H+ + NADH + L-Lactate in the cytosol. (S)-lactaldehyde:NAD+ oxidoreductase (EC 1.2.1.21), encoded by CP102272_1_873.
- NAD + (2S)-propane-1,2-diol <=> H+ + NADH + L-Lactaldehyde in the cytosol. (S)-Propane-1,2-diol:NAD+ oxidoreductase (EC 1.1.1.77), encoded by CP102272_1_1549 or CP102272_1_1655 or CP102272_1_22 or CP102272_1_3946.
- NAD + (R)-1,2-Propanediol <=> H+ + NADH + D-Lactaldehyde in the cytosol. (R)-Propane-1,2-diol:NAD+ oxidoreductase (EC 1.1.1.77), encoded by CP102272_1_1549 or CP102272_1_1655 or CP102272_1_22 or CP102272_1_3946.